Lysine metabolism in Akkermansia muciniphila ATCC BAA-835
Subsystem of AGORA 1.03 Akkermansia muciniphila ATCC BAA-835, a genome-scale metabolic model of Akkermansia muciniphila ATCC BAA-835. It holds 6 reactions and 6 genes.

1. L,L-diaminopimelate aminotransferase
   LL-2,6-Diaminoheptanedioate + 2-Oxoglutarate <-> L-glutamate(1-) + Water + proton + 2,3,4,5-Tetrahydrodipicolinate  (cytosol)
   Genes: 349741.23.peg.1398

2. diaminopimelate epimerase, EC 5.1.1.7
   LL-2,6-Diaminoheptanedioate <-> meso-2,6-Diaminoheptanedioate  (cytosol)
   Genes: 349741.23.peg.54

3. diaminopimelate decarboxylase, EC 4.1.1.20
   meso-2,6-Diaminoheptanedioate + proton -> carbon dioxide + L-lysinium(1+)  (cytosol)
   Genes: 349741.23.peg.845

4. dihydrodipicolinate synthase
   L-Aspartate 4-semialdehyde + pyruvate -> 2,3-Dihydrodipicolinate + 2 Water + proton  (cytosol)
   Genes: 349741.6.peg.2220 or 349741.23.peg.305

5. dihydrodipicolinate reductase (NADPH), EC 1.3.1.26
   2,3-Dihydrodipicolinate + proton + Nicotinamide adenine dinucleotide phosphate - reduced -> Nicotinamide adenine dinucleotide phosphate + 2,3,4,5-Tetrahydrodipicolinate  (cytosol)
   Genes: 349741.23.peg.304

6. L-2-Amino-6-oxopimelate conversion to 2,3,4,5-Tetrahydrodipicolinate (spontaneous)
   L-2-Amino-6-oxopimelate -> Water + proton + 2,3,4,5-Tetrahydrodipicolinate  (cytosol)